# Cardiolipin Biosynthesis CL(10:0/10:0/23:1(9Z)/27:0) (PW003704)

Organism: Saccharomyces cerevisiae S288C
Source: YMDB

## Reactions of these enzymes among the pathway's metabolites
1. PA(10:0/10:0) + Hydrogen Ion + Cytidine triphosphate => Pyrophosphate + CDP-DG(10:0/10:0); enzyme: Phosphatidate cytidylyltransferase (CDS1), Phosphatidate cytidylyltransferase, mitochondrial (TAM41)
2. CDP-DG(10:0/10:0) + Glycerol 3-phosphate => PGP(10:0/10:0) + hydron + Cytidine monophosphate; enzyme: CDP-diacylglycerol--glycerol-3-phosphate 3-phosphatidyltransferase (PGS1)
3. PGP(10:0/10:0) + water => phosphate + PG(10:0/10:0); enzyme: Phosphatidylglycerophosphatase GEP4, mitochondrial (GEP4)
4. PG(10:0/10:0) + CDP-DG(23:1(9Z)/27:0) => Cytidine monophosphate + Hydrogen Ion + CL(10:0/10:0/23:1(9Z)/27:0); enzyme: Cardiolipin synthase (CRD1)
5. CL(10:0/10:0/23:1(9Z)/27:0) => 1-MLCL(0:0/10:0/10:0/23:1(9Z)); enzyme: Cld1p (N1P9W4)
6. 2-MLCL(10:0/10:0/23:1(9Z)/0:0) => CL(10:0/10:0/23:1(9Z)/27:0); enzyme: Taz1p (N1NWI7)

## Proteins
Probable 1-acyl-sn-glycerol-3-phosphate acyltransferase (SLC1, YDL052C, P33333); Glycerol-3-phosphate O-acyltransferase 1 (GPT1, YBL011W, P32784); Glycerol-3-phosphate O-acyltransferase 2 (GPT2, YKR067W, P36148); Lysophospholipid acyltransferase (ALE1, YOR175C, Q08548); CDP-diacylglycerol--glycerol-3-phosphate 3-phosphatidyltransferase (PGS1, YCL004W, P25578); Phosphatidate cytidylyltransferase (CDS1, YBR029C, P38221); Cardiolipin synthase (CRD1, YDL142C, Q07560); Lipase 5 (TGL5, YOR081C, Q12043); Lipase 4 (TGL4, YKR089C, P36165); Phosphatidylglycerophosphatase GEP4, mitochondrial (GEP4, YHR100C, P38812); Taz1p (N1NWI7); Cld1p (N1P9W4); Mitochondrial distribution and morphology protein 35 (MDM35, YKL053C-A, O60200); Mitochondrial distribution and morphology protein 10 (MDM10, YAL010C, P18409); Maintenance of mitochondrial morphology protein 1 (MMM1, YLL006W, P41800); Mitochondrial distribution and morphology protein 34 (MDM34, YGL219C, P53083); Phosphatidate cytidylyltransferase, mitochondrial (TAM41, YGR046W, P53230); Protein UPS1, mitochondrial (UPS1, YLR193C, Q05776); Lysophosphatidic acid:oleoyl-CoA acyltransferase 1 (LOA1, YPR139C, Q06508); Mitochondrial distribution and morphology protein 12 (MDM12, YOL009C, Q92328)

## Metabolites
Coenzyme A; Glycerol 3-phosphate; Pyrophosphate; LPA(16:0/0:0); Cytidine triphosphate; Palmityl-CoA; Dihydroxyacetone phosphate; Cytidine monophosphate; NADPH; NADP; hexadec-2-enoyl-CoA; palmitoyl-CoA; hydron; water; phosphate; PA(16:0/16:1(9Z)); CL(10:0/10:0/23:1(9Z)/27:0); 1-MLCL(0:0/10:0/10:0/23:1(9Z)); 2-MLCL(10:0/10:0/23:1(9Z)/0:0); CDP-DG(10:0/10:0); CDP-DG(23:1(9Z)/27:0); PA(10:0/10:0); Glycerone phosphate; PG(10:0/10:0); PGP(10:0/10:0)